Leukotriene metabolism in Homo sapiens
Subsystem of blankName (saracardoso/Metabolic_Models), a genome-scale metabolic model of Homo sapiens. It holds 169 reactions and 205 genes.

reaction | equation | compartment | EC | gene rule | PMID
MAR01084 | H+ + leukotriene C4 → 5-L-gamma-glutamyl + LTD4 | extracellular | 2.3.2.2 | GGT5 or GGT1 or GGTLC2 or GGT7 or GGT2P or GGTLC1 or GGT6 | 6122208 Closed in the default model.
MAR01085 | H2O + LTD4 → glycine + leukotriene E4 | extracellular | 3.4.13.19 | DPEP1 or DPEP3 or DPEP2 | 3563417, 6293969 Closed in the default model.
MAR01088 | CoA + H+ + N-acetyl-LTE4 ⇌ acetyl-CoA + leukotriene E4 | cytosol | 2.3.1.- | ZDHHC6 or HHAT or LPCAT2 or NAT14 or SH3GLB1 or ZDHHC8 or PNPLA3 or NAA10 or PORCN or ZDHHC15 or PLA2G15 or ZDHHC2 or YKT6 or NAT9 or NAA40 or LPCAT3 or NAA50 or NAA60 or LPGAT1 or MBOAT7 or PLAAT2 or NAT10 or ZDHHC4 or ESCO1 or MBOAT2 or NAT8 or LIPT1 or LPCAT1 or ZDHHC7 or ZDHHC5 or ZDHHC1 or ZDHHC12 or ZDHHC3 or ZDHHC19 or NAT16 or ZDHHC16 or ESCO2 or MBOAT1 or LCLAT1 or NAA20 or ZDHHC24 or ZDHHC14 or ZDHHC21 or LPCAT4 or ZDHHC13 or ZDHHC22 or MBOAT4 or ZDHHC20 or DGAT2L6 or ZDHHC23 or SATL1 or ZDHHC17 or ZDHHC9 or ZDHHC11 or GLYATL3 or ZDHHC18 or ZDHHC11B or NAA80 | 9870464, 9755286, 10833489, 9526099
MAR01087 | H+ + leukotriene E4 → 11-trans-LTE4 | cytosol | - | - | -
MAR01091 | CoA + H+ + N-acetyl-LTE4 ⇌ acetyl-CoA + leukotriene E4 | nucleus | 2.3.1.- | ZDHHC6 or HHAT or LPCAT2 or NAT14 or SH3GLB1 or ZDHHC8 or PNPLA3 or NAA10 or PORCN or ZDHHC15 or PLA2G15 or ZDHHC2 or YKT6 or NAT9 or NAA40 or LPCAT3 or NAA50 or NAA60 or LPGAT1 or MBOAT7 or PLAAT2 or NAT10 or ZDHHC4 or ESCO1 or MBOAT2 or NAT8 or LIPT1 or LPCAT1 or ZDHHC7 or ZDHHC5 or ZDHHC1 or ZDHHC12 or ZDHHC3 or ZDHHC19 or NAT16 or ZDHHC16 or ESCO2 or MBOAT1 or LCLAT1 or NAA20 or ZDHHC24 or ZDHHC14 or ZDHHC21 or LPCAT4 or ZDHHC13 or ZDHHC22 or MBOAT4 or ZDHHC20 or DGAT2L6 or ZDHHC23 or SATL1 or ZDHHC17 or ZDHHC9 or ZDHHC11 or GLYATL3 or ZDHHC18 or ZDHHC11B or NAA80 | 9870464, 9755286, 10833489, 9526099
MAR01093 | 5,6-epoxytetraene + H2O + NADP+ ⇌ H+ + leukotriene A4 + NADPH + O2 | cytosol | 1.13.11.31, 1.13.11.34 | ALOX5 or ALOX12 | 10224163, 9870464, 11323741
MAR01080 | H2O + leukotriene A4 → leukotriene B4 | cytosol | 3.3.2.6, 3.4.11.6 | LTA4H or RNPEP | 6490615, 2995393
MAR01100 | leukotriene B4 + NAD+ → 12-keto-LTB4 + H+ + NADH | cytosol | 1.1.1.184 | DHRS4 or CBR1 or CBR3 | 9862787, 11368003, 9799565
MAR01107 | 12-keto-LTB4 + H+ + NADPH + O2 → 12-oxo-20-hydroxy-LTB4 + H2O + NADP+ | cytosol | 1.14.13.30 | CYP4F11 or CYP4F22 or CYP4F2 or CYP4F8 or CYP4F3 | 9799565, 9862787, 11368003
MAR01109 | 12-oxo-20-hydroxy-LTB4 + H+ + NADPH + O2 → 12-oxo-20-dihydroxy-LTB4 + H2O + NADP+ | cytosol | 1.14.13.30 | CYP4F11 or CYP4F22 or CYP4F2 or CYP4F8 or CYP4F3 | 9799565, 9862787, 11368003
MAR01111 | 12-oxo-20-dihydroxy-LTB4 + H+ + NADPH + O2 → 12-oxo-20-trihydroxy-LTB4 + H2O + NADP+ | cytosol | 1.14.13.30 | CYP4F11 or CYP4F22 or CYP4F2 or CYP4F8 or CYP4F3 | 9799565, 9862787, 11368003
MAR01114 | 12-oxo-20-carboxy-LTB4 + H+ + H2O ⇌ 12-oxo-20-trihydroxy-LTB4 | cytosol | - | - | 9799565, 9862787, 11368003
MAR01113 | 12,20-dioxo-LTB4 + H2O ⇌ 12-oxo-20-dihydroxy-LTB4 | cytosol | - | - | 9799565, 9862787, 11368003
MAR01119 | 12-keto-LTB4 + GSH ⇌ 12-oxo-c-LTB3 | cytosol | 2.5.1.18 | MGST1 or GSTO2 or GSTP1 or MGST2 or GSTT2 or GSTZ1 or GSTT2B or GSTM1 or GSTM5 or GSTM3 or MGST3 or PTGES or GSTO1 or HPGDS or GSTM4 or GSTA4 or GSTA3 or GSTA5 or GSTK1 or GSTM2 or GSTA1 or GSTA2 | 8244977
MAR01123 | 10,11-dihydro-12R-hydroxy-LTC4 + NADP+ ⇌ 12-oxo-c-LTB3 + H+ + NADPH | cytosol | 1.1.1.184 | DHRS4 or CBR1 or CBR3 | 8244977
MAR01228 | 12-keto-LTB4 + H+ + NADH → 10,11-dihydro-12-oxo-LTB4 + NAD+ | cytosol | 1.3.1.- | PTGR1 or HSD17B12 or TECRL | 9862787, 8244977
MAR01231 | 10,11-dihydro-12-oxo-LTB4 + H+ + NADPH → 10,11-dihydro-LTB4 + NADP+ | cytosol | 1.1.1.184 | DHRS4 or CBR1 or CBR3 | 9862787, 8244977 Closed in the default model.
MAR01234 | 10,11-dihydro-LTB4 + H+ + NADPH + O2 → 20-OH-10,11-dihydro-LTB4 + H2O + NADP+ | cytosol | 1.14.13.30 | CYP4F11 or CYP4F22 or CYP4F2 or CYP4F8 or CYP4F3 | 9862787, 8244977 Closed in the default model.
MAR01236 | 20-OH-10,11-dihydro-LTB4 + H+ + NADPH + O2 → 10,11-dihydro-20-dihydroxy-LTB4 + H2O + NADP+ | cytosol | 1.14.13.30 | CYP4F11 or CYP4F22 or CYP4F2 or CYP4F8 or CYP4F3 | 9862787, 8244977
MAR01238 | 10,11-dihydro-20-dihydroxy-LTB4 + H+ + NADPH + O2 → 10,11-dihydro-20-trihydroxy-LTB4 + H2O + NADP+ | cytosol | 1.14.13.30 | CYP4F11 or CYP4F22 or CYP4F2 or CYP4F8 or CYP4F3 | 9862787, 8244977
MAR01241 | 10,11-dihydro-20-trihydroxy-LTB4 ⇌ 20-COOH-10,11-dihydro-LTB4 + H+ + H2O | cytosol | - | - | -
MAR01244 | 20-COOH-10,11-dihydro-LTB4 + NADP+ → 20-COOH-LTB4 + H+ + NADPH | cytosol | 1.1.1.184 | DHRS4 or CBR1 or CBR3 | 9862787, 8847485 Closed in the default model.
MAR01132 | 20-COOH-LTB4 + 2 H+ + NADH ⇌ 20-oxo-LTB4 + H2O + NAD+ | cytosol | 1.2.1.3 | ALDH3A2 or ALDH2 or ALDH1B1 or ALDH9A1 or ALDH7A1 | 9799565, 9862787, 11368003
MAR01129 | 20-OH-LTB4 + NAD+ ⇌ 20-oxo-LTB4 + H+ + NADH | cytosol | 1.1.1.1 | ADHFE1 or ADH6 or ADH1A or ADH7 or ADH1B or ADH5 or ADH4 or ADH1C | 9862787, 11368003, 9799565
MAR01248 | 20-COOH-LTB4 + ATP + CoA → 20-CoA-20-oxo-LTB4 + AMP + PPi | cytosol | 6.2.1.3 | ACSL4 or ACSBG1 or ACSL3 or ACSBG2 or SLC27A2 or ACSL1 or ACSL6 or ACSL5 or MEIKIN | 9784915 Closed in the default model.
MAR01263 | 10,11-dihydro-LTB4-CoA + AMP + PPi ⇌ 10,11-dihydro-LTB4 + ATP + CoA | cytosol | 6.2.1.3 | ACSL4 or ACSBG1 or ACSL3 or ACSBG2 or SLC27A2 or ACSL1 or ACSL6 or ACSL5 or MEIKIN | 9784915
MAR01285 | 10,11-dihydro-12-epi-LTB4 ⇌ 10,11-dihydro-LTB4 | cytosol | - | - | 9862787, 8244977
MAR01280 | 10,11-dihydro-12-epi-LTB4 + NADP+ ⇌ 10,11-dihydro-12-oxo-LTB4 + H+ + NADPH | cytosol | 1.1.1.184 | DHRS4 or CBR1 or CBR3 | -
MAR01126 | H+ + leukotriene B4 + NADPH + O2 → 20-OH-LTB4 + H2O + NADP+ | cytosol | 1.14.13.30 | CYP4F11 or CYP4F22 or CYP4F2 or CYP4F8 or CYP4F3 | -
MAR01137 | 20-OH-LTB4 + H+ + NADPH + O2 → 20-dihydroxy-LTB4 + H2O + NADP+ | cytosol | 1.14.13.30 | CYP4F11 or CYP4F22 or CYP4F2 or CYP4F8 or CYP4F3 | 9799565, 9862787, 11368003
MAR01139 | 20-dihydroxy-LTB4 + H+ + NADPH + O2 → 20-trihydroxy-LTB4 + H2O + NADP+ | cytosol | 1.14.13.30 | CYP4F11 or CYP4F22 or CYP4F2 or CYP4F8 or CYP4F3 | 9799565, 9862787, 11368003
MAR01081 | GSH + leukotriene A4 → leukotriene C4 | cytosol | 4.4.1.20 | LTC4S | 8052639, 7937884
MAR04796 | H2O + leukotriene C4 → glutamate + LTD4 | cytosol | 2.3.2.2 | GGT5 or GGT1 or GGTLC2 or GGT7 or GGT2P or GGT6 or GGTLC3 | 1968061 Closed in the default model.
MAR01092 | H2O + leukotriene A4 → 12-epi-LTB4 | cytosol | - | - | -
MAR01096 | H+ + leukotriene A4 + NADPH + O2 → 5,6-epoxytetraene + H2O + NADP+ | nucleus | 1.13.11.31, 1.13.11.34 | ALOX5 or ALOX12 | 10224163, 9870464, 11323741 Closed in the default model.
MAR01098 | 13,14-dihydro-15-oxo-lipoxin A4 + NADP+ ⇌ 15-oxo-lipoxin A4 + H+ + NADPH | cytosol | 1.1.1.- | HSD17B14 or HSD3B7 or DHRS2 or HTATIP2 or RDH10 or MDH1B or RDH12 or CBR4 or CTBP1 or RDH13 or BDH2 or HSD11B1L or SDR9C7 or SDR16C5 or HSD11B2 or SDR42E2 or SDR42E1 or WWOX or AKR1C1 or ADH5 or AKR1B10 or HSD17B11 or AKR1C4 or HSD17B8 or AKR1B15 or RDH14 | 10837478
MAR01097 | 15-oxo-lipoxin A4 + H+ + NADH ⇌ lipoxin A4 + NAD+ | cytosol | 1.1.1.141 | HPGD | -
MAR01099 | 13,14-dihydro-15-oxo-lipoxin A4 + H+ + NADPH ⇌ 13,14-dihydro-lipoxin A4 + NADP+ | cytosol | 1.1.1.141 | HPGD | -
MAR01101 | leukotriene B4 + NAD+ → 12-keto-LTB4 + H+ + NADH | mitochondria | 1.1.1.184 | DHRS4 or CBR1 or CBR3 | 9862787, 11368003, 9799565 Closed in the default model.
MAR01120 | 12-keto-LTB4 + GSH ⇌ 12-oxo-c-LTB3 | mitochondria | 2.5.1.18 | MGST1 or GSTO2 or GSTP1 or MGST2 or GSTT2 or GSTZ1 or GSTT2B or GSTM1 or GSTM5 or GSTM3 or MGST3 or PTGES or GSTO1 or HPGDS or GSTM4 or GSTA4 or GSTA3 or GSTA5 or GSTK1 or GSTM2 or GSTA1 or GSTA2 | 8244977
MAR01124 | 10,11-dihydro-12R-hydroxy-LTC4 + NADP+ ⇌ 12-oxo-c-LTB3 + H+ + NADPH | mitochondria | 1.1.1.184 | DHRS4 or CBR1 or CBR3 | 8244977
MAR01229 | 12-keto-LTB4 + H+ + NADH → 10,11-dihydro-12-oxo-LTB4 + NAD+ | mitochondria | 1.3.1.- | PTGR1 or HSD17B12 or TECRL | 9862787, 8244977
MAR01232 | 10,11-dihydro-12-oxo-LTB4 + H+ + NADPH → 10,11-dihydro-LTB4 + NADP+ | mitochondria | 1.1.1.184 | DHRS4 or CBR1 or CBR3 | 9862787, 8244977 Closed in the default model.
MAR01281 | 10,11-dihydro-12-epi-LTB4 + NADP+ ⇌ 10,11-dihydro-12-oxo-LTB4 + H+ + NADPH | mitochondria | 1.1.1.184 | DHRS4 or CBR1 or CBR3 | -
MAR01102 | leukotriene B4 + NADP+ → 12-keto-LTB4 + H+ + NADPH | mitochondria | 1.1.1.184 | DHRS4 or CBR1 or CBR3 | 7929234, 1326548
MAR01103 | leukotriene B4 + NAD+ → 12-keto-LTB4 + H+ + NADH | endoplasmic reticulum | 1.1.1.184 | DHRS4 or CBR1 or CBR3 | 9862787, 11368003, 9799565
MAR01108 | 12-keto-LTB4 + H+ + NADPH + O2 → 12-oxo-20-hydroxy-LTB4 + H2O + NADP+ | endoplasmic reticulum | 1.14.13.30 | CYP4F11 or CYP4F22 or CYP4F2 or CYP4F8 or CYP4F3 | 9799565, 9862787, 11368003
MAR01110 | 12-oxo-20-hydroxy-LTB4 + H+ + NADPH + O2 → 12-oxo-20-dihydroxy-LTB4 + H2O + NADP+ | endoplasmic reticulum | 1.14.13.30 | CYP4F11 or CYP4F22 or CYP4F2 or CYP4F8 or CYP4F3 | 9799565, 9862787, 11368003
MAR01112 | 12-oxo-20-dihydroxy-LTB4 + H+ + NADPH + O2 → 12-oxo-20-trihydroxy-LTB4 + H2O + NADP+ | endoplasmic reticulum | 1.14.13.30 | CYP4F11 or CYP4F22 or CYP4F2 or CYP4F8 or CYP4F3 | 9799565, 9862787, 11368003
MAR01115 | 12-oxo-20-carboxy-LTB4 + H+ + H2O ⇌ 12-oxo-20-trihydroxy-LTB4 | endoplasmic reticulum | - | - | 9799565, 9862787, 11368003
MAR01121 | 12-keto-LTB4 + GSH ⇌ 12-oxo-c-LTB3 | endoplasmic reticulum | 2.5.1.18 | MGST1 or GSTO2 or GSTP1 or MGST2 or GSTT2 or GSTZ1 or GSTT2B or GSTM1 or GSTM5 or GSTM3 or MGST3 or PTGES or GSTO1 or HPGDS or GSTM4 or GSTA4 or GSTA3 or GSTA5 or GSTK1 or GSTM2 or GSTA1 or GSTA2 | 8244977
MAR01105 | leukotriene B4 + NADP+ → 12-keto-LTB4 + H+ + NADPH | peroxisome | 1.1.1.184 | DHRS4 or CBR1 or CBR3 | 7929234, 1326548
MAR01122 | 12-keto-LTB4 + GSH ⇌ 12-oxo-c-LTB3 | peroxisome | 2.5.1.18 | MGST1 or GSTO2 or GSTP1 or MGST2 or GSTT2 or GSTZ1 or GSTT2B or GSTM1 or GSTM5 or GSTM3 or MGST3 or PTGES or GSTO1 or HPGDS or GSTM4 or GSTA4 or GSTA3 or GSTA5 or GSTK1 or GSTM2 or GSTA1 or GSTA2 | 8244977
MAR01125 | 10,11-dihydro-12R-hydroxy-LTC4 + NADP+ ⇌ 12-oxo-c-LTB3 + H+ + NADPH | peroxisome | 1.1.1.184 | DHRS4 or CBR1 or CBR3 | 8244977
MAR01230 | 12-keto-LTB4 + H+ + NADH → 10,11-dihydro-12-oxo-LTB4 + NAD+ | peroxisome | 1.3.1.- | PTGR1 or HSD17B12 or TECRL | 9862787, 8244977
MAR01233 | 10,11-dihydro-12-oxo-LTB4 + H+ + NADPH → 10,11-dihydro-LTB4 + NADP+ | peroxisome | 1.1.1.184 | DHRS4 or CBR1 or CBR3 | 9862787, 8244977 Closed in the default model.
MAR01282 | 10,11-dihydro-12-epi-LTB4 + NADP+ ⇌ 10,11-dihydro-12-oxo-LTB4 + H+ + NADPH | peroxisome | 1.1.1.184 | DHRS4 or CBR1 or CBR3 | -
MAR01106 | leukotriene B4 + NAD+ → 12-keto-LTB4 + H+ + NADH | peroxisome | 1.1.1.184 | DHRS4 or CBR1 or CBR3 | 9862787, 11368003, 9799565 Closed in the default model.
MAR01116 | 12-oxo-10,11-dihydro-20-COOH-LTB4 + NADP+ ⇌ 12-oxo-20-carboxy-LTB4 + H+ + NADPH | cytosol | 1.1.1.184 | DHRS4 or CBR1 or CBR3 | 8244977, 9862787
MAR01117 | 12-oxo-10,11-dihydro-20-COOH-LTB4 + NADP+ ⇌ 12-oxo-20-carboxy-LTB4 + H+ + NADPH | endoplasmic reticulum | 1.1.1.184 | DHRS4 or CBR1 or CBR3 | 8244977, 9862787
MAR01127 | H+ + leukotriene B4 + NADPH + O2 → 20-OH-LTB4 + H2O + NADP+ | mitochondria | 1.14.13.30 | CYP4F11 or CYP4F22 or CYP4F2 or CYP4F8 or CYP4F3 | - Closed in the default model.
MAR01130 | 20-OH-LTB4 + NAD+ → 20-oxo-LTB4 + H+ + NADH | mitochondria | 1.1.1.1 | ADHFE1 or ADH6 or ADH1A or ADH7 or ADH1B or ADH5 or ADH4 or ADH1C | 9862787, 11368003, 9799565 Closed in the default model.
MAR01128 | H+ + leukotriene B4 + NADPH + O2 → 20-OH-LTB4 + H2O + NADP+ | endoplasmic reticulum | 1.14.13.30 | CYP4F11 or CYP4F22 or CYP4F2 or CYP4F8 or CYP4F3 | - Closed in the default model.
MAR01131 | 20-OH-LTB4 + NAD+ → 20-oxo-LTB4 + H+ + NADH | endoplasmic reticulum | 1.1.1.1 | ADHFE1 or ADH6 or ADH1A or ADH7 or ADH1B or ADH5 or ADH4 or ADH1C | 9862787, 11368003, 9799565 Closed in the default model.
MAR01138 | 20-OH-LTB4 + H+ + NADPH + O2 → 20-dihydroxy-LTB4 + H2O + NADP+ | endoplasmic reticulum | 1.14.13.30 | CYP4F11 or CYP4F22 or CYP4F2 or CYP4F8 or CYP4F3 | 9799565, 9862787, 11368003 Closed in the default model.
MAR01136 | 20-dihydroxy-LTB4 → 20-oxo-LTB4 + H2O | endoplasmic reticulum | - | - | 9799565, 9862787, 11368003 Closed in the default model.
MAR01140 | 20-dihydroxy-LTB4 + H+ + NADPH + O2 → 20-trihydroxy-LTB4 + H2O + NADP+ | endoplasmic reticulum | 1.14.13.30 | CYP4F11 or CYP4F22 or CYP4F2 or CYP4F8 or CYP4F3 | 9799565, 9862787, 11368003 Closed in the default model.
MAR01134 | 20-COOH-LTB4 + 2 H+ + NADH → 20-oxo-LTB4 + H2O + NAD+ | endoplasmic reticulum | 1.2.1.3 | ALDH3A2 or ALDH2 or ALDH1B1 or ALDH9A1 or ALDH7A1 | 9799565, 9862787, 11368003 Closed in the default model.
MAR01142 | 20-COOH-LTB4 + H+ + H2O → 20-trihydroxy-LTB4 | endoplasmic reticulum | - | - | 9799565, 9862787, 11368003 Closed in the default model.
MAR01146 | 5-oxo-6-trans-LTB4 + H+ + NADPH ⇌ 6-trans-LTB4 + NADP+ | cytosol | 1.1.1.184 | DHRS4 or CBR1 or CBR3 | 9694844
MAR01147 | 5-oxo-6-trans-LTB4 + H+ + NADPH ⇌ 6-trans-LTB4 + NADP+ | mitochondria | 1.1.1.184 | DHRS4 or CBR1 or CBR3 | 9694844
MAR01148 | 5-oxo-6-trans-LTB4 + H+ + NADPH ⇌ 6-trans-LTB4 + NADP+ | peroxisome | 1.1.1.184 | DHRS4 or CBR1 or CBR3 | 9694844
MAR01149 | 5-oxo-6-trans-LTB4 + H+ + NADPH ⇌ 6,7-dihydro-5-oxo-LTB4 + NADP+ | cytosol | - | CYP3A43 or CYP2D6 or CYP3A5 or CYP2C18 or CYP2E1 or CYP2J2 or CYP19A1 or CYP1B1 or CYP2C9 or CYP2C8 or CYP1A1 or CYP1A2 or CYP4B1 or CYP2U1 or CYP3A4 or CYP3A7 or CYP2S1 or CYP4F11 or CYP4Z1 or CYP4F12 or CYP4X1 or CYP4F8 or CYP2B6 or CYP2F1 or CYP2A13 or CYP2A7 or CYP2A6 or CYP3A7-CYP3A51P | -
MAR01153 | 6,7-dihydro-5-oxo-LTB4 + H+ + NADPH ⇌ 6,7-dihydro-LTB4 + NADP+ | cytosol | 1.14.14.1 | CYP3A43 or CYP2D6 or CYP3A5 or CYP2C18 or CYP2E1 or CYP2J2 or CYP19A1 or CYP1B1 or CYP2C9 or CYP2C8 or CYP1A1 or CYP1A2 or CYP4B1 or CYP2U1 or CYP3A4 or CYP3A7 or CYP2C19 or CYP2S1 or CYP4F11 or CYP4Z1 or CYP4F12 or CYP4X1 or CYP4F8 or CYP2B6 or CYP2F1 or CYP2A13 or CYP2A7 or CYP2A6 or CYP3A7-CYP3A51P | 9694844
MAR01157 | 5-oxo-12(R)-hydroxy-eicosa-(8E,10E,14Z)-trienoyl-CoA + AMP + PPi ⇌ 6,7-dihydro-5-oxo-LTB4 + ATP + CoA | cytosol | 6.2.1.3 | ACSL4 or ACSBG1 or ACSL3 or ACSBG2 or SLC27A2 or ACSL1 or ACSL6 or ACSL5 or MEIKIN | 9784915
MAR01150 | 5-oxo-6-trans-LTB4 + H+ + NADPH ⇌ 6,7-dihydro-5-oxo-LTB4 + NADP+ | mitochondria | - | CYP3A43 or CYP2D6 or CYP3A5 or CYP2C18 or CYP2E1 or CYP2J2 or CYP19A1 or CYP1B1 or CYP2C9 or CYP2C8 or CYP1A1 or CYP1A2 or CYP4B1 or CYP2U1 or CYP3A4 or CYP3A7 or CYP2S1 or CYP4F11 or CYP4Z1 or CYP4F12 or CYP4X1 or CYP4F8 or CYP2B6 or CYP2F1 or CYP2A13 or CYP2A7 or CYP2A6 or CYP3A7-CYP3A51P | -
MAR01154 | 6,7-dihydro-5-oxo-LTB4 + H+ + NADPH ⇌ 6,7-dihydro-LTB4 + NADP+ | mitochondria | 1.14.14.1 | CYP3A43 or CYP2D6 or CYP3A5 or CYP2C18 or CYP2E1 or CYP2J2 or CYP19A1 or CYP1B1 or CYP2C9 or CYP2C8 or CYP1A1 or CYP1A2 or CYP4B1 or CYP2U1 or CYP3A4 or CYP3A7 or CYP2C19 or CYP2S1 or CYP4F11 or CYP4Z1 or CYP4F12 or CYP4X1 or CYP4F8 or CYP2B6 or CYP2F1 or CYP2A13 or CYP2A7 or CYP2A6 or CYP3A7-CYP3A51P | 9694844
MAR01151 | 5-oxo-6-trans-LTB4 + H+ + NADPH ⇌ 6,7-dihydro-5-oxo-LTB4 + NADP+ | endoplasmic reticulum | - | CYP3A43 or CYP2D6 or CYP3A5 or CYP2C18 or CYP2E1 or CYP2J2 or CYP19A1 or CYP1B1 or CYP2C9 or CYP2C8 or CYP1A1 or CYP1A2 or CYP4B1 or CYP2U1 or CYP3A4 or CYP3A7 or CYP2S1 or CYP4F11 or CYP4Z1 or CYP4F12 or CYP4X1 or CYP4F8 or CYP2B6 or CYP2F1 or CYP2A13 or CYP2A7 or CYP2A6 or CYP3A7-CYP3A51P | -
MAR01155 | 6,7-dihydro-5-oxo-LTB4 + H+ + NADPH ⇌ 6,7-dihydro-LTB4 + NADP+ | endoplasmic reticulum | 1.14.14.1 | CYP3A43 or CYP2D6 or CYP3A5 or CYP2C18 or CYP2E1 or CYP2J2 or CYP19A1 or CYP1B1 or CYP2C9 or CYP2C8 or CYP1A1 or CYP1A2 or CYP4B1 or CYP2U1 or CYP3A4 or CYP3A7 or CYP2C19 or CYP2S1 or CYP4F11 or CYP4Z1 or CYP4F12 or CYP4X1 or CYP4F8 or CYP2B6 or CYP2F1 or CYP2A13 or CYP2A7 or CYP2A6 or CYP3A7-CYP3A51P | 9694844
MAR01152 | 5-oxo-6-trans-LTB4 + H+ + NADPH ⇌ 6,7-dihydro-5-oxo-LTB4 + NADP+ | peroxisome | - | CYP3A43 or CYP2D6 or CYP3A5 or CYP2C18 or CYP2E1 or CYP2J2 or CYP19A1 or CYP1B1 or CYP2C9 or CYP2C8 or CYP1A1 or CYP1A2 or CYP4B1 or CYP2U1 or CYP3A4 or CYP3A7 or CYP2S1 or CYP4F11 or CYP4Z1 or CYP4F12 or CYP4X1 or CYP4F8 or CYP2B6 or CYP2F1 or CYP2A13 or CYP2A7 or CYP2A6 or CYP3A7-CYP3A51P | -
MAR01156 | 6,7-dihydro-5-oxo-LTB4 + H+ + NADPH ⇌ 6,7-dihydro-LTB4 + NADP+ | peroxisome | 1.14.14.1 | CYP3A43 or CYP2D6 or CYP3A5 or CYP2C18 or CYP2E1 or CYP2J2 or CYP19A1 or CYP1B1 or CYP2C9 or CYP2C8 or CYP1A1 or CYP1A2 or CYP4B1 or CYP2U1 or CYP3A4 or CYP3A7 or CYP2C19 or CYP2S1 or CYP4F11 or CYP4Z1 or CYP4F12 or CYP4X1 or CYP4F8 or CYP2B6 or CYP2F1 or CYP2A13 or CYP2A7 or CYP2A6 or CYP3A7-CYP3A51P | 9694844
MAR01158 | 5-oxo-12(R)-hydroxy-eicosa-(8E,10E,14Z)-trienoyl-CoA + AMP + PPi → 6,7-dihydro-5-oxo-LTB4 + ATP + CoA | mitochondria | 6.2.1.3 | ACSL4 or ACSBG1 or ACSL3 or ACSBG2 or SLC27A2 or ACSL1 or ACSL6 or ACSL5 or MEIKIN | 9784915 Closed in the default model.
MAR01159 | 5-oxo-12(R)-hydroxy-eicosa-(8E,10E,14Z)-trienoyl-CoA + AMP + PPi → 6,7-dihydro-5-oxo-LTB4 + ATP + CoA | endoplasmic reticulum | 6.2.1.3 | ACSL4 or ACSBG1 or ACSL3 or ACSBG2 or SLC27A2 or ACSL1 or ACSL6 or ACSL5 or MEIKIN | 9784915 Closed in the default model.
MAR01160 | 5-oxo-12(R)-hydroxy-eicosa-(8E,10E,14Z)-trienoyl-CoA + AMP + PPi → 6,7-dihydro-5-oxo-LTB4 + ATP + CoA | peroxisome | 6.2.1.3 | ACSL4 or ACSBG1 or ACSL3 or ACSBG2 or SLC27A2 or ACSL1 or ACSL6 or ACSL5 or MEIKIN | 9784915 Closed in the default model.
MAR01161 | 5-oxo-12(R)-hydroxy-eicosa-(8E,10E,14Z)-trienoyl-CoA + O2 → 5-oxo-12(R)-hydroxy-eicosa-(2E,8E,10E,14Z)-tetraenoyl-CoA + H2O2 | mitochondria | 1.3.3.6 | ACOX3 or ACOX1 | 7649996
MAR01163 | 5-oxo-12(R)-hydroxy-eicosa-(2E,8E,10E,14Z)-tetraenoyl-CoA + H2O → 3(S),12(R)-dihydroxy-5-oxo-eicosa-(8E,10E,14Z)-trienoyl-CoA | mitochondria | 4.2.1.17 | HADHA and EHHADH and ECHS1 | 7649996
MAR01165 | 3(S),12(R)-dihydroxy-5-oxo-eicosa-(8E,10E,14Z)-trienoyl-CoA + NAD+ → 3,5-dioxo-12(R)-hydroxy-eicosa-(8E,10E,14Z)-trienoyl-CoA + H+ + NADH | mitochondria | 1.1.1.35, 1.1.1.211 | HSD17B10 and HADHA and HADH | 7649996
MAR01167 | 3,5-dioxo-12(R)-hydroxy-eicosa-(8E,10E,14Z)-trienoyl-CoA + CoA → 3-oxo-10(R)-hydroxy-octadeca-(6E,8E,12Z)-trienoyl-CoA + acetyl-CoA | mitochondria | 2.3.1.16, 1.1.1.211 | HADHA and HADHB and ACAA2 | 7649996
MAR01170 | 3-oxo-10(R)-hydroxy-octadeca-(6E,8E,12Z)-trienoyl-CoA + H2O → 3-oxo-10(R)-hydroxy-octadeca-(6E,8E,12Z)-trienoate + CoA + H+ | mitochondria | 3.1.2.2 | ACOT7 or ACOT2 or BAAT or ACOT4 or ACOT1 or ACOT6 | 11673457
MAR01162 | 5-oxo-12(R)-hydroxy-eicosa-(8E,10E,14Z)-trienoyl-CoA + O2 → 5-oxo-12(R)-hydroxy-eicosa-(2E,8E,10E,14Z)-tetraenoyl-CoA + H2O2 | peroxisome | 1.3.3.6 | ACOX3 or ACOX1 | 7649996
MAR01164 | 5-oxo-12(R)-hydroxy-eicosa-(2E,8E,10E,14Z)-tetraenoyl-CoA + H2O → 3(S),12(R)-dihydroxy-5-oxo-eicosa-(8E,10E,14Z)-trienoyl-CoA | peroxisome | 4.2.1.17 | HADHA and EHHADH and ECI1 and ECI2 | 7649996
MAR01166 | 3(S),12(R)-dihydroxy-5-oxo-eicosa-(8E,10E,14Z)-trienoyl-CoA + NAD+ → 3,5-dioxo-12(R)-hydroxy-eicosa-(8E,10E,14Z)-trienoyl-CoA + H+ + NADH | peroxisome | 1.1.1.35, 1.1.1.211 | ACAA1 and EHHADH and HSD17B4 | 7649996
MAR01168 | 3,5-dioxo-12(R)-hydroxy-eicosa-(8E,10E,14Z)-trienoyl-CoA + CoA → 3-oxo-10(R)-hydroxy-octadeca-(6E,8E,12Z)-trienoyl-CoA + acetyl-CoA | peroxisome | 2.3.1.16 | ACAA1 and MYO5B | 7649996
MAR01171 | 3-oxo-10(R)-hydroxy-octadeca-(6E,8E,12Z)-trienoyl-CoA + H2O → 3-oxo-10(R)-hydroxy-octadeca-(6E,8E,12Z)-trienoate + CoA + H+ | peroxisome | 3.1.2.2 | ACOT7 or ACOT2 or BAAT or ACOT4 or ACOT1 or ACOT6 | 11673457
MAR01186 | 5-oxo-(6E)-12-epi-LTB4 ⇌ 5-oxo-12-HETE | cytosol | - | - | 1326548, 7929234
MAR01190 | 5-oxo-(6E)-12-epi-LTB4 + H+ + NADPH ⇌ 6-trans-12-epi-LTB4 + NADP+ | cytosol | 1.1.1.184 | DHRS4 or CBR1 or CBR3 | 9694844
MAR01191 | 5-oxo-(6E)-12-epi-LTB4 + H+ + NADPH ⇌ 6-trans-12-epi-LTB4 + NADP+ | mitochondria | 1.1.1.184 | DHRS4 or CBR1 or CBR3 | 9694844
MAR01192 | 5-oxo-(6E)-12-epi-LTB4 + H+ + NADPH ⇌ 6-trans-12-epi-LTB4 + NADP+ | peroxisome | 1.1.1.184 | DHRS4 or CBR1 or CBR3 | 9694844
MAR01193 | 5-oxo-(6E)-12-epi-LTB4 + H+ + NADPH ⇌ 6,7-dihydro-5-oxo-12-epi-LTB4 + NADP+ | cytosol | 1.14.14.1 | CYP3A43 or CYP2D6 or CYP3A5 or CYP2C18 or CYP2E1 or CYP2J2 or CYP19A1 or CYP1B1 or CYP2C9 or CYP2C8 or CYP1A1 or CYP1A2 or CYP4B1 or CYP2U1 or CYP3A4 or CYP3A7 or CYP2C19 or CYP2S1 or CYP4F11 or CYP4Z1 or CYP4F12 or CYP4X1 or CYP4F8 or CYP2B6 or CYP2F1 or CYP2A13 or CYP2A7 or CYP2A6 or CYP3A7-CYP3A51P | 9694844
MAR01197 | 6,7-dihydro-12-epi-LTB4 + NADP+ ⇌ 6,7-dihydro-5-oxo-12-epi-LTB4 + H+ + NADPH | cytosol | - | - | -
MAR01200 | 5-oxo-12(S)-hydroxy-eicosa-(8E,10E,14Z)-trienoyl-CoA + AMP + PPi ⇌ 6,7-dihydro-5-oxo-12-epi-LTB4 + ATP + CoA | cytosol | 6.2.1.3 | ACSL4 or ACSBG1 or ACSL3 or ACSBG2 or SLC27A2 or ACSL1 or ACSL6 or ACSL5 or MEIKIN | 9784915
MAR01194 | 5-oxo-(6E)-12-epi-LTB4 + H+ + NADPH ⇌ 6,7-dihydro-5-oxo-12-epi-LTB4 + NADP+ | mitochondria | 1.14.14.1 | CYP3A43 or CYP2D6 or CYP3A5 or CYP2C18 or CYP2E1 or CYP2J2 or CYP19A1 or CYP1B1 or CYP2C9 or CYP2C8 or CYP1A1 or CYP1A2 or CYP4B1 or CYP2U1 or CYP3A4 or CYP3A7 or CYP2C19 or CYP2S1 or CYP4F11 or CYP4Z1 or CYP4F12 or CYP4X1 or CYP4F8 or CYP2B6 or CYP2F1 or CYP2A13 or CYP2A7 or CYP2A6 or CYP3A7-CYP3A51P | 9694844
MAR01198 | 6,7-dihydro-12-epi-LTB4 + NADP+ ⇌ 6,7-dihydro-5-oxo-12-epi-LTB4 + H+ + NADPH | mitochondria | - | - | -
MAR01201 | 5-oxo-12(S)-hydroxy-eicosa-(8E,10E,14Z)-trienoyl-CoA + AMP + PPi ⇌ 6,7-dihydro-5-oxo-12-epi-LTB4 + ATP + CoA | mitochondria | 6.2.1.3 | ACSL4 or ACSBG1 or ACSL3 or ACSBG2 or SLC27A2 or ACSL1 or ACSL6 or ACSL5 or MEIKIN | 9784915
MAR01195 | 5-oxo-(6E)-12-epi-LTB4 + H+ + NADPH ⇌ 6,7-dihydro-5-oxo-12-epi-LTB4 + NADP+ | endoplasmic reticulum | 1.14.14.1 | CYP3A43 or CYP2D6 or CYP3A5 or CYP2C18 or CYP2E1 or CYP2J2 or CYP19A1 or CYP1B1 or CYP2C9 or CYP2C8 or CYP1A1 or CYP1A2 or CYP4B1 or CYP2U1 or CYP3A4 or CYP3A7 or CYP2C19 or CYP2S1 or CYP4F11 or CYP4Z1 or CYP4F12 or CYP4X1 or CYP4F8 or CYP2B6 or CYP2F1 or CYP2A13 or CYP2A7 or CYP2A6 or CYP3A7-CYP3A51P | 9694844
MAR01202 | 5-oxo-12(S)-hydroxy-eicosa-(8E,10E,14Z)-trienoyl-CoA + AMP + PPi ⇌ 6,7-dihydro-5-oxo-12-epi-LTB4 + ATP + CoA | endoplasmic reticulum | 6.2.1.3 | ACSL4 or ACSBG1 or ACSL3 or ACSBG2 or SLC27A2 or ACSL1 or ACSL6 or ACSL5 or MEIKIN | 9784915
MAR01196 | 5-oxo-(6E)-12-epi-LTB4 + H+ + NADPH ⇌ 6,7-dihydro-5-oxo-12-epi-LTB4 + NADP+ | peroxisome | 1.14.14.1 | CYP3A43 or CYP2D6 or CYP3A5 or CYP2C18 or CYP2E1 or CYP2J2 or CYP19A1 or CYP1B1 or CYP2C9 or CYP2C8 or CYP1A1 or CYP1A2 or CYP4B1 or CYP2U1 or CYP3A4 or CYP3A7 or CYP2C19 or CYP2S1 or CYP4F11 or CYP4Z1 or CYP4F12 or CYP4X1 or CYP4F8 or CYP2B6 or CYP2F1 or CYP2A13 or CYP2A7 or CYP2A6 or CYP3A7-CYP3A51P | 9694844
MAR01199 | 6,7-dihydro-12-epi-LTB4 + NADP+ ⇌ 6,7-dihydro-5-oxo-12-epi-LTB4 + H+ + NADPH | peroxisome | - | - | -
MAR01203 | 5-oxo-12(S)-hydroxy-eicosa-(8E,10E,14Z)-trienoyl-CoA + AMP + PPi ⇌ 6,7-dihydro-5-oxo-12-epi-LTB4 + ATP + CoA | peroxisome | 6.2.1.3 | ACSL4 or ACSBG1 or ACSL3 or ACSBG2 or SLC27A2 or ACSL1 or ACSL6 or ACSL5 or MEIKIN | 9784915
MAR01204 | 5-oxo-12(S)-hydroxy-eicosa-(8E,10E,14Z)-trienoyl-CoA + O2 → 5-oxo-12(S)-hydroxy-eicosa-(2E,8E,10E,14Z)-tetraenoyl-CoA + H2O2 | mitochondria | 1.3.3.6 | ACOX3 or ACOX1 | 7649996
MAR01206 | 5-oxo-12(S)-hydroxy-eicosa-(2E,8E,10E,14Z)-tetraenoyl-CoA + H2O → 3(S),12(S)-dihydroxy-5-oxo-eicosa-(8E,10E,14Z)-trienoyl-CoA | mitochondria | 4.2.1.17 | HADHA and EHHADH and ECHS1 | 7649996
MAR01208 | 3(S),12(S)-dihydroxy-5-oxo-eicosa-(8E,10E,14Z)-trienoyl-CoA + NAD+ → 3,5-dioxo-12(S)-hydroxy-eicosa-(8E,10E,14Z)-trienoyl-CoA + H+ + NADH | mitochondria | 1.1.1.35, 1.1.1.211 | HSD17B10 and HADHA and HADH | 7649996
MAR01210 | 3,5-dioxo-12(S)-hydroxy-eicosa-(8E,10E,14Z)-trienoyl-CoA + CoA → 3-oxo-10(S)-hydroxy-octadeca-(6E,8E,12Z)-trienoyl-CoA + acetyl-CoA | mitochondria | 2.3.1.16, 1.1.1.211 | HADHA and HADHB and ACAA2 | 7649996
MAR01212 | 3-oxo-10(S)-hydroxy-octadeca-(6E,8E,12Z)-trienoyl-CoA + H2O → 3-oxo-10(S)-hydroxy-octadeca-(6E,8E,12Z)-trienoate + CoA + H+ | mitochondria | 3.1.2.2 | ACOT7 or ACOT2 or BAAT or ACOT4 or ACOT1 or ACOT6 | 11673457
MAR01205 | 5-oxo-12(S)-hydroxy-eicosa-(8E,10E,14Z)-trienoyl-CoA + O2 → 5-oxo-12(S)-hydroxy-eicosa-(2E,8E,10E,14Z)-tetraenoyl-CoA + H2O2 | peroxisome | 1.3.3.6 | ACOX3 or ACOX1 | 7649996
MAR01207 | 5-oxo-12(S)-hydroxy-eicosa-(2E,8E,10E,14Z)-tetraenoyl-CoA + H2O → 3(S),12(S)-dihydroxy-5-oxo-eicosa-(8E,10E,14Z)-trienoyl-CoA | peroxisome | 4.2.1.17 | HADHA and EHHADH and ECI1 and ECI2 | 7649996
MAR01209 | 3(S),12(S)-dihydroxy-5-oxo-eicosa-(8E,10E,14Z)-trienoyl-CoA + NAD+ → 3,5-dioxo-12(S)-hydroxy-eicosa-(8E,10E,14Z)-trienoyl-CoA + H+ + NADH | peroxisome | 1.1.1.35, 1.1.1.211 | ACAA1 and EHHADH and HSD17B4 | 7649996
MAR01211 | 3,5-dioxo-12(S)-hydroxy-eicosa-(8E,10E,14Z)-trienoyl-CoA + CoA → 3-oxo-10(S)-hydroxy-octadeca-(6E,8E,12Z)-trienoyl-CoA + acetyl-CoA | peroxisome | 2.3.1.16 | ACAA1 and MYO5B | 7649996
MAR01213 | 3-oxo-10(S)-hydroxy-octadeca-(6E,8E,12Z)-trienoyl-CoA + H2O → 3-oxo-10(S)-hydroxy-octadeca-(6E,8E,12Z)-trienoate + CoA + H+ | peroxisome | 3.1.2.2 | ACOT7 or ACOT2 or BAAT or ACOT4 or ACOT1 or ACOT6 | 11673457
MAR01245 | 20-COOH-10,11-dihydro-LTB4 + NADP+ → 20-COOH-LTB4 + H+ + NADPH | mitochondria | 1.1.1.184 | DHRS4 or CBR1 or CBR3 | 9862787, 8847485
MAR01133 | 20-COOH-LTB4 + 2 H+ + NADH → 20-oxo-LTB4 + H2O + NAD+ | mitochondria | 1.2.1.3 | ALDH3A2 or ALDH2 or ALDH1B1 or ALDH9A1 or ALDH7A1 | 9799565, 9862787, 11368003 Closed in the default model.
MAR01247 | 20-COOH-LTB4 + CoA + FAD + H2O + NAD+ → 18-COOH-LTB4 + acetyl-CoA + FADH2 + H+ + NADH | mitochondria | - | - | -
MAR01249 | 20-COOH-LTB4 + ATP + CoA ⇌ 20-CoA-20-oxo-LTB4 + AMP + PPi | mitochondria | 6.2.1.3 | ACSL4 or ACSBG1 or ACSL3 or ACSBG2 or SLC27A2 or ACSL1 or ACSL6 or ACSL5 or MEIKIN | 9784915
MAR01253 | 20-CoA-20-oxo-LTB4 + O2 → (18E)-20-oxo-20-CoA-LTB4 + H2O2 | mitochondria | 1.3.3.6 | ACOX3 or ACOX1 | 12054595
MAR01255 | (18E)-20-oxo-20-CoA-LTB4 + H2O → 20-CoA-20-oxo-18r-hydroxy-LTB4 | mitochondria | 4.2.1.17 | HADHA and EHHADH and ECHS1 | 12054595
MAR01257 | 20-CoA-20-oxo-18r-hydroxy-LTB4 + NAD+ → 18,20-dioxo-20-CoA-LTB4 + H+ + NADH | mitochondria | 1.1.1.35, 1.1.1.211 | HSD17B10 and HADHA and HADH | 12054595
MAR01259 | 18,20-dioxo-20-CoA-LTB4 + CoA → 18-CoA-18-oxo-dinor-LTB4 + acetyl-CoA | mitochondria | 2.3.1.16, 1.1.1.211 | HADHA and HADHB and ACAA2 | 12054595
MAR01261 | 18-CoA-18-oxo-dinor-LTB4 + H2O → CoA + H+ + omega-carboxy-trinor-LTB4 | mitochondria | 3.1.2.2 | ACOT7 or ACOT2 or BAAT or ACOT4 or ACOT1 or ACOT6 | 11673457
MAR01246 | 20-COOH-10,11-dihydro-LTB4 + NADP+ → 20-COOH-LTB4 + H+ + NADPH | peroxisome | 1.1.1.184 | DHRS4 or CBR1 or CBR3 | 9862787, 8847485 Closed in the default model.
MAR01251 | 20-COOH-LTB4 + ATP + CoA ⇌ 20-CoA-20-oxo-LTB4 + AMP + PPi | peroxisome | 6.2.1.3 | ACSL4 or ACSBG1 or ACSL3 or ACSBG2 or SLC27A2 or ACSL1 or ACSL6 or ACSL5 or MEIKIN | 9784915
MAR01254 | 20-CoA-20-oxo-LTB4 + O2 → (18E)-20-oxo-20-CoA-LTB4 + H2O2 | peroxisome | 1.3.3.6 | ACOX3 or ACOX1 | 12054595
MAR01256 | (18E)-20-oxo-20-CoA-LTB4 + H2O → 20-CoA-20-oxo-18r-hydroxy-LTB4 | peroxisome | 4.2.1.17 | HADHA and EHHADH and ECI1 and ECI2 | 12054595
MAR01258 | 20-CoA-20-oxo-18r-hydroxy-LTB4 + NAD+ → 18,20-dioxo-20-CoA-LTB4 + H+ + NADH | peroxisome | 1.1.1.35, 1.1.1.211 | ACAA1 and EHHADH and HSD17B4 | 12054595
MAR01260 | 18,20-dioxo-20-CoA-LTB4 + CoA → 18-CoA-18-oxo-dinor-LTB4 + acetyl-CoA | peroxisome | 2.3.1.16 | ACAA1 and MYO5B | 12054595
MAR01262 | 18-CoA-18-oxo-dinor-LTB4 + H2O → CoA + H+ + omega-carboxy-trinor-LTB4 | peroxisome | 3.1.2.2 | ACOT7 or ACOT2 or BAAT or ACOT4 or ACOT1 or ACOT6 | 11673457
MAR01250 | 20-COOH-LTB4 + ATP + CoA → 20-CoA-20-oxo-LTB4 + AMP + PPi | endoplasmic reticulum | 6.2.1.3 | ACSL4 or ACSBG1 or ACSL3 or ACSBG2 or SLC27A2 or ACSL1 or ACSL6 or ACSL5 or MEIKIN | 9784915 Closed in the default model.
MAR01264 | 10,11-dihydro-LTB4-CoA + AMP + PPi → 10,11-dihydro-LTB4 + ATP + CoA | mitochondria | 6.2.1.3 | ACSL4 or ACSBG1 or ACSL3 or ACSBG2 or SLC27A2 or ACSL1 or ACSL6 or ACSL5 or MEIKIN | 9784915 Closed in the default model.
MAR01265 | 10,11-dihydro-LTB4-CoA + AMP + PPi → 10,11-dihydro-LTB4 + ATP + CoA | endoplasmic reticulum | 6.2.1.3 | ACSL4 or ACSBG1 or ACSL3 or ACSBG2 or SLC27A2 or ACSL1 or ACSL6 or ACSL5 or MEIKIN | 9784915 Closed in the default model.
MAR01235 | 10,11-dihydro-LTB4 + H+ + NADPH + O2 → 20-OH-10,11-dihydro-LTB4 + H2O + NADP+ | endoplasmic reticulum | 1.14.13.30 | CYP4F11 or CYP4F22 or CYP4F2 or CYP4F8 or CYP4F3 | 9862787, 8244977 Closed in the default model.
MAR01237 | 20-OH-10,11-dihydro-LTB4 + H+ + NADPH + O2 → 10,11-dihydro-20-dihydroxy-LTB4 + H2O + NADP+ | endoplasmic reticulum | 1.14.13.30 | CYP4F11 or CYP4F22 or CYP4F2 or CYP4F8 or CYP4F3 | 9862787, 8244977
MAR01239 | 10,11-dihydro-20-dihydroxy-LTB4 + H+ + NADPH + O2 → 10,11-dihydro-20-trihydroxy-LTB4 + H2O + NADP+ | endoplasmic reticulum | 1.14.13.30 | CYP4F11 or CYP4F22 or CYP4F2 or CYP4F8 or CYP4F3 | 9862787, 8244977
MAR01266 | 10,11-dihydro-LTB4-CoA + AMP + PPi → 10,11-dihydro-LTB4 + ATP + CoA | peroxisome | 6.2.1.3 | ACSL4 or ACSBG1 or ACSL3 or ACSBG2 or SLC27A2 or ACSL1 or ACSL6 or ACSL5 or MEIKIN | 9784915 Closed in the default model.
MAR01270 | 10,11-dihydro-LTB4-CoA + O2 → 5(S),12(R)-dihydroxy-eicosa-2,8-trans-6,14-cis-tetraenoyl-CoA + H2O2 | mitochondria | 1.3.3.6 | ACOX3 or ACOX1 | 11368003, 9862787
MAR01272 | 5(S),12(R)-dihydroxy-eicosa-2,8-trans-6,14-cis-tetraenoyl-CoA + H2O → 3(S),5(S),12(R)-trihydroxy-eicosa-8-trans-6,14-cis-trienoyl-CoA | mitochondria | 4.2.1.17 | HADHA and EHHADH and ECHS1 | 11368003, 9862787
MAR01274 | 3(S),5(S),12(R)-trihydroxy-eicosa-8-trans-6,14-cis-trienoyl-CoA + NAD+ → 3-oxo-5(S),12(R)-dihydroxy-eicosa-8-trans-6,14-cis-trienoyl-CoA + H+ + NADH | mitochondria | 1.1.1.35, 1.1.1.211 | HSD17B10 and HADHA and HADH | 11368003, 9862787
MAR01276 | 3-oxo-5(S),12(R)-dihydroxy-eicosa-8-trans-6,14-cis-trienoyl-CoA + CoA → 3(S),10(R)-OH-octadeca-6-trans-4,12-cis-trienoyl-CoA + acetyl-CoA | mitochondria | 2.3.1.16, 1.1.1.211 | HADHA and HADHB and ACAA2 | 9862787, 11368003
MAR01278 | 3(S),10(R)-OH-octadeca-6-trans-4,12-cis-trienoyl-CoA + H2O → 3(S),10(R)-OH-octadeca-6-trans-4,12-cis-trienoate + CoA + H+ | mitochondria | 3.1.2.2 | ACOT7 or ACOT2 or BAAT or ACOT4 or ACOT1 or ACOT6 | 11673457
MAR01271 | 10,11-dihydro-LTB4-CoA + O2 → 5(S),12(R)-dihydroxy-eicosa-2,8-trans-6,14-cis-tetraenoyl-CoA + H2O2 | peroxisome | 1.3.3.6 | ACOX3 or ACOX1 | 11368003, 9862787
MAR01273 | 5(S),12(R)-dihydroxy-eicosa-2,8-trans-6,14-cis-tetraenoyl-CoA + H2O → 3(S),5(S),12(R)-trihydroxy-eicosa-8-trans-6,14-cis-trienoyl-CoA | peroxisome | 4.2.1.17 | HADHA and EHHADH and ECI1 and ECI2 | 11368003, 9862787
MAR01275 | 3(S),5(S),12(R)-trihydroxy-eicosa-8-trans-6,14-cis-trienoyl-CoA + NAD+ → 3-oxo-5(S),12(R)-dihydroxy-eicosa-8-trans-6,14-cis-trienoyl-CoA + H+ + NADH | peroxisome | 1.1.1.35, 1.1.1.211 | ACAA1 and EHHADH and HSD17B4 | 11368003, 9862787
MAR01277 | 3-oxo-5(S),12(R)-dihydroxy-eicosa-8-trans-6,14-cis-trienoyl-CoA + CoA → 3(S),10(R)-OH-octadeca-6-trans-4,12-cis-trienoyl-CoA + acetyl-CoA | peroxisome | 2.3.1.16 | ACAA1 and MYO5B | 9862787, 11368003
MAR01279 | 3(S),10(R)-OH-octadeca-6-trans-4,12-cis-trienoyl-CoA + H2O → 3(S),10(R)-OH-octadeca-6-trans-4,12-cis-trienoate + CoA + H+ | peroxisome | 3.1.2.2 | ACOT7 or ACOT2 or BAAT or ACOT4 or ACOT1 or ACOT6 | 11673457
MAR01287 | H+ + leukotriene E4 + NADPH + O2 → 20-hydroxy-LTE4 + H2O + NADP+ | peroxisome | 1.14.13.34 | - | 12054595
MAR01288 | 20-hydroxy-LTE4 + NAD+ → 20-oxo-LTE4 + H+ + NADH | peroxisome | 1.1.1.1 | ADHFE1 or ADH6 or ADH1A or ADH7 or ADH1B or ADH5 or ADH4 or ADH1C | 12054595
MAR01289 | 20-oxo-LTE4 + H2O + NAD+ → 20-COOH-LTE4 + 2 H+ + NADH | peroxisome | 1.2.1.3 | ALDH3A2 or ALDH2 or ALDH1B1 or ALDH9A1 or ALDH7A1 | 12054595
MAR01290 | 20-COOH-LTE4-CoA + AMP + PPi ⇌ 20-COOH-LTE4 + ATP + CoA | peroxisome | 6.2.1.3 | ACSL4 or ACSBG1 or ACSL3 or ACSBG2 or SLC27A2 or ACSL1 or ACSL6 or ACSL5 or MEIKIN | 9784915
MAR01291 | 20-COOH-LTE4-CoA + O2 → (18E)-20-oxo-20-CoA-LTE4 + H2O2 | peroxisome | 1.3.3.6 | ACOX3 or ACOX1 | 12054595
MAR01292 | (18E)-20-oxo-20-CoA-LTE4 + H2O → 18(R)-hydroxy-20-oxo-20-CoA-LTE4 | peroxisome | 4.2.1.17 | HADHA and EHHADH and ECI1 and ECI2 | 12054595
MAR01293 | 18(R)-hydroxy-20-oxo-20-CoA-LTE4 + NAD+ → 20-COOH-18-oxo-LTE4-CoA + H+ + NADH | peroxisome | 1.1.1.35, 1.1.1.211 | ACAA1 and EHHADH and HSD17B4 | 12054595, 12054595
MAR01294 | 20-COOH-18-oxo-LTE4-CoA + CoA → acetyl-CoA + omega-COOH-dinor-LTE4-CoA | peroxisome | 2.3.1.16 | ACAA1 and MYO5B | 12054595
MAR01295 | 18-COOH-LTE4 + CoA + H+ ⇌ H2O + omega-COOH-dinor-LTE4-CoA | peroxisome | 3.1.2.2 | ACOT7 or ACOT2 or BAAT or ACOT4 or ACOT1 or ACOT6 | 11673457
MAR01296 | O2 + omega-COOH-dinor-LTE4-CoA → 18-COOH-(16E)-dinor-LTE5-CoA + H2O2 | peroxisome | 1.3.3.6 | ACAA1 or ACOX3 or ACOX1 or ACOX2 | 12054595
MAR01297 | 18-COOH-(15E)-dinor-LTE4-CoA + NADP+ ⇌ 18-COOH-(16E)-dinor-LTE5-CoA + H+ + NADPH | peroxisome | 1.3.1.34 | DECR1 or DECR2 | 12054595
MAR01298 | 16e-18-oxo-18-CoA-dinor-LTE4 ⇌ 18-COOH-(15E)-dinor-LTE4-CoA | peroxisome | 5.3.3.8 | HADHA and EHHADH and ECI1 and ECI2 | 12054595
MAR01299 | 16e-18-oxo-18-CoA-dinor-LTE4 + H2O → 16(S)-hydroxy-18-oxo-18-CoA-LTE4 | peroxisome | 4.2.1.17 | HADHA and EHHADH and ECI1 and ECI2 | 12054595
MAR01300 | 16(S)-hydroxy-18-oxo-18-CoA-LTE4 + NAD+ → 16,18-oxo-18-CoA-dinor-LTE4 + H+ + NADH | peroxisome | 1.1.1.35, 1.1.1.211 | ACAA1 and EHHADH and HSD17B4 | 12054595, 12054595
MAR01301 | 16e-18-oxo-18-CoA-dinor-LTE4 + CoA + H2O → acetyl-CoA + 5 H+ + omega-COOH-tetranor-LTE3-CoA | peroxisome | 2.3.1.16 | ACAA1 and MYO5B | -
MAR01303 | 3 H+ + O2 + omega-COOH-tetranor-LTE3-CoA → (13E)-tetranor-16-oxo-16-CoA-LTE4 + H2O2 | peroxisome | 1.3.3.6 | ACOX3 or ACOX1 | -
MAR01304 | (13E)-tetranor-16-oxo-16-CoA-LTE4 + H2O → (13E)-tetranor-16-carboxy-LTE4 + CoA + H+ | peroxisome | 3.1.2.2 | ACOT7 or ACOT2 or BAAT or ACOT4 or ACOT1 or ACOT6 | 11673457